AGORA2 Streptococcus mutans KK23: Pyruvate metabolism
Organism: Streptococcus mutans KK23
16 reactions and 28 genes.

reaction | equation | compartment | EC | gene rule | PMID
ACKr: acetate kinase | Acetate + ATP ⇌ Acetyl phosphate + ADP | cytosol | 2.7.2.1 | D818_RS02240 or D818_RS08530 or WP_002265895.1 or WP_002310975.1 | -
PTAr: phosphotransacetylase | Acetyl-CoA + phosphate ⇌ Acetyl phosphate + CoA | cytosol | 2.3.1.8 | D818_RS04960 or pta | -
ACTD: acetoin dehydrogenase | (R)-Acetoin + NAD+ → Diacetyl + H+ + NADH | cytosol | 1.1.1.5 | D818_RS05840 | -
ACTNR: (R)-Acetoin racemase | (R)-Acetoin ⇌ (S)-Acetoin | cytosol | - | WP_002270334.1 or D818_RS01465 | -
ALCD19: alcohol dehydrogenase (glycerol) | D-Glyceraldehyde + H+ + NADH ⇌ Glycerol + NAD+ | cytosol | 1.1.1.1 | D818_RS08070 or D818_RS00665 | -
LACL: S lactate acetaldehyde lyase formate forming | L-lactate → Acetaldehyde + Formate | cytosol | - | D818_RS05405 | -
ACALD: acetaldehyde dehydrogenase (acetylating) | Acetaldehyde + CoA + NAD+ ⇌ Acetyl-CoA + H+ + NADH | cytosol | 1.2.1.10 | D818_RS00665 | -
ACCOACL: Acetyl-CoA:carbon-dioxide ligase (ADP-forming) | Acetyl-CoA + Carboxybiotin-carboxyl-carrier protein → Holocarboxylase (biotin covalent bound to Lys residue of apoC) + Malonyl-CoA | cytosol | 6.4.1.2 | D818_RS07510 and D818_RS07505 | -
L_LACD: L-Lactate dehydrogenase, irreversible | 2 Ferricytochrome c + L-lactate → 2 Ferrocytochrome C + 2 H+ + Pyruvate | cytosol | - | D818_RS05365 or I6L88_RS03870 | -
ACHBS: 2-aceto-2-hydroxybutanoate synthase | 2-Oxobutanoate + H+ + Pyruvate → (S)-2-Aceto-2-hydroxybutanoate + CO2 | cytosol | 2.2.1.6 | I6L88_RS07820 or WP_002267740.1 | -
PFL: pyruvate formate lyase | CoA + Pyruvate → Acetyl-CoA + Formate | cytosol | 2.3.1.54 | (D818_RS01690 or D818_RS02565) or (WP_002308494.1 or D818_RS02555 or D818_RS07315) | -
L_LACD2: L-Lactate dehydrogenase (ubiquinone) | L-lactate + Ubiquinone-8 → Pyruvate + Ubiquinol-8 | cytosol | 1.1.2.3 | D818_RS05365 or I6L88_RS03870 | -
L_LACD3: L-Lactate dehydrogenase (menaquinone) | L-lactate + Menaquinone 8 → Menaquinol 8 + Pyruvate | cytosol | 1.1.2.3 | I6L88_RS03870 or D818_RS05365 | -
PPCr: phosphoenolpyruvate carboxylase, reversible | H+ + Oxaloacetate + phosphate ⇌ CO2 + H2O + Phosphoenolpyruvate | cytosol | 4.1.1.31 | D818_RS03545 or WP_002311076.1 | -
GLYOX: Hydroxyacylglutathione Hydrolase | H2O + (R)-S-lactoylglutathionate(1-) → Reduced glutathione + H+ + D-lactate | cytosol | 3.1.2.6 | D818_RS05845 | -
LGTHL: Lactoylglutathione Lyase | Reduced glutathione + methylglyoxal → (R)-S-lactoylglutathionate(1-) | cytosol | 4.4.1.5 | gloA or D818_RS06890 | -